AGORA2 Mycobacterium abscessus 5S 0304: Sulfur metabolism
Organism: Mycobacterium abscessus 5S 0304
9 reactions and 22 genes.
Reactions are grouped by the subsystem they have in other AGORA2 strains.

1. Adenosine phosphosulfate reductase (Menaquinol) (APSRmq), EC 1.8.4.8
   Menaquinol 8 + Phosphoadenosine phosphosulfate → 2 H+ + Menaquinone 8 + adenosine 3,5-bismonophosphate(4-) + Sulfite  (cytoplasm)
   Genes: 1001728.3.640_12.peg

2. AMP,sulfite:(FAD) oxidoreductase (AMPSO3OX), EC 1.8.99.2
   AMP + FAD + 2 H+ + Sulfite ⇌ 5-adenylyl sulfate(2-) + FADH2  (cytoplasm)
   Genes: HJ82_RS20235 and HJ82_RS20255

3. Sulfite reductase (ferredoxin) (FXXRDO), EC 1.8.7.1
   3 Oxidized ferredoxin + 3 H2O + Hydrogen sulfide ⇌ 3 Reduced ferredoxin + 2 H+ + Sulfite  (cytoplasm)
   Genes: HJ82_RS22310

4. sulfite reductase (NADPH2) (SULRi), EC 1.8.1.2
   5 H+ + 3 NADPH + Sulfite → 3 H2O + Hydrogen sulfide + 3 NADP+  (cytoplasm)
   Genes: 1001728.3.1240_15.peg or 1001728.3.1318_15.peg or 1001728.3.1324_15.peg or 1001728.3.641_16.peg

5. Sulfate adenyltransferase (SADT2), EC 2.7.7.4
   ATP + GTP + H2O + sulfate → 5-adenylyl sulfate(2-) + GDP + phosphate + Diphosphate  (cytoplasm)
   Genes: (HJ82_RS22325 or HJ82_RS08295 or HJ82_RS22895) and (HJ82_RS22890 or HJ82_RS08300 or HJ82_RS22320)

6. Taurine dioxygenase (TAUDO), EC 1.14.11.17
   2-Oxoglutarate + O2 + Taurine → Aminoacetaldehyde + CO2 + H+ + Sulfite + Succinate  (cytoplasm)
   Genes: HJ82_RS08160 or HJ82_RS04495

7. FMN-dependent monooxygenase taurine (TFMO2)
   Reduced FMN + O2 + Taurine → Aminoacetaldehyde + FMN + H2O + H+ + Sulfite  (cytoplasm)
   Genes: HJ82_RS20360

8. AMP,sulfite:thioredoxin-disulfide oxidoreductase(adenosine-5-phosphosulfate-forming) (PAAMOR), EC 1.8.4.10
   H2O + Phosphoadenosine phosphosulfate + Reduced thioredoxin → AMP + 2 H+ + phosphate + Sulfite + Oxidized thioredoxin  (cytoplasm)
   Genes: HJ82_RS22315 and HJ82_RS22315

9. Thioredoxin reductase (EC 1.8.1.9) (TRDRr)
   H+ + NADPH + Oxidized thioredoxin ⇌ NADP+ + Reduced thioredoxin  (cytoplasm)
   Genes: HJ82_RS13945 or HJ82_RS05100 or HJ82_RS05105 or HJ82_RS13940

Genes: HJ82_RS20235, HJ82_RS20255, 1001728.3.640_12.peg, HJ82_RS22310, HJ82_RS22315, HJ82_RS22325, HJ82_RS08295, HJ82_RS22895, HJ82_RS22890, HJ82_RS08300, HJ82_RS22320, 1001728.3.1240_15.peg, 1001728.3.1318_15.peg, 1001728.3.1324_15.peg, 1001728.3.641_16.peg, HJ82_RS08160, HJ82_RS04495, HJ82_RS20360, HJ82_RS13945, HJ82_RS05100, HJ82_RS05105, HJ82_RS13940